iCre1355_hetero (pramotec/GSMN_chlamy): Urea degradation
Organism: Chlamydomonas reinhardtii
3 reactions and 3 genes.

1. allophanate hydrolase, mitochondria (ALPHm), EC 3.5.1.54
   Allophanate + H2O + 3 H+ => 2 CO2 + 2 Ammonium  (mitochondria)
   Genes: Cre08.g360100.t1.2

2. urea carboxylase (URCB), EC 6.3.4.6
   ATP + Urea + Bicarbonate => ADP + Phosphate + Allophanate + 2 H+  (cytosol)
   Genes: Cre08.g360050.t1.1 or Cre08.g360050.t2.1

3. allophanate hydrolase (ALPH)
   Allophanate + H2O + 3 H+ => 2 CO2 + 2 Ammonium  (cytosol)
   Genes: Cre08.g360100.t1.2